Generic genome-scale metabolic model of Homo sapiens (QuantitativeBiology/ai-hackathon-humangem): Transport reactions (part 7 of 22)
Organism: Homo sapiens
4018 reactions and 538 genes.

913. transport of glutathionyl-leukotriene C4 (cytosol to extracellular)
   glutathionyl-leukotriene C4 [cytosol] + HCO3- [cytosol] + lithocholate [extracellular] <=> glutathionyl-leukotriene C4 [extracellular] + HCO3- [extracellular] + lithocholate [cytosol]
   Genes: SLCO1A2 and SLCO1B3
   Evidence: PMID 11076394, 11076396, 14579113

914. transport of glutathionyl-leukotriene C4 (cytosol to extracellular)
   glutathionyl-leukotriene C4 [cytosol] + HCO3- [cytosol] + taurolithocholate [extracellular] <=> glutathionyl-leukotriene C4 [extracellular] + HCO3- [extracellular] + taurolithocholate [cytosol]
   Genes: SLCO1A2 and SLCO1B3
   Evidence: PMID 11076394, 11076396, 14579113

915. transport of glutathionyl-leukotriene C4 (cytosol to extracellular)
   glutathionyl-leukotriene C4 [cytosol] + HCO3- [cytosol] + ursodeoxycholate [extracellular] <=> glutathionyl-leukotriene C4 [extracellular] + HCO3- [extracellular] + ursodeoxycholate [cytosol]
   Genes: SLCO1A2 and SLCO1B3
   Evidence: PMID 11076394, 11076396, 14579113

916. transport of glutathionyl-leukotriene C4 (cytosol to extracellular)
   glutathionyl-leukotriene C4 [cytosol] + HCO3- [cytosol] + tauroursodeoxycholate [extracellular] <=> glutathionyl-leukotriene C4 [extracellular] + HCO3- [extracellular] + tauroursodeoxycholate [cytosol]
   Genes: SLCO1A2 and SLCO1B3
   Evidence: PMID 11076394, 11076396, 14579113

917. transport of glutathionyl-leukotriene C4 (cytosol to extracellular)
   glutathionyl-leukotriene C4 [cytosol] + glycoursodeoxycholate [extracellular] + HCO3- [cytosol] <=> glutathionyl-leukotriene C4 [extracellular] + glycoursodeoxycholate [cytosol] + HCO3- [extracellular]
   Genes: SLCO1A2 and SLCO1B3
   Evidence: PMID 11076394, 11076396, 14579113

918. transport of glutathionyl-leukotriene C4 (cytosol to extracellular)
   glutathionyl-leukotriene C4 [cytosol] + HCO3- [cytosol] + sulfoglycolithocholate [extracellular] <=> glutathionyl-leukotriene C4 [extracellular] + HCO3- [extracellular] + sulfoglycolithocholate [cytosol]
   Genes: SLCO1A2 and SLCO1B3
   Evidence: PMID 11076394, 11076396, 14579113

919. transport of glutathionyl-leukotriene C4 (cytosol to extracellular)
   glutathionyl-leukotriene C4 [cytosol] + HCO3- [cytosol] + sulfotaurolithocholate [extracellular] <=> glutathionyl-leukotriene C4 [extracellular] + HCO3- [extracellular] + sulfotaurolithocholate [cytosol]
   Genes: SLCO1A2 and SLCO1B3
   Evidence: PMID 11076394, 11076396, 14579113

920. transport of glutathionyl-leukotriene C4 (cytosol to extracellular)
   glutathionyl-leukotriene C4 [cytosol] + HCO3- [cytosol] + sulfochenodeoxycholate [extracellular] <=> glutathionyl-leukotriene C4 [extracellular] + HCO3- [extracellular] + sulfochenodeoxycholate [cytosol]
   Genes: SLCO1A2 and SLCO1B3
   Evidence: PMID 11076394, 11076396, 14579113

921. transport of bilirubin (cytosol to extracellular)
   bilirubin [extracellular] + glutathionyl-leukotriene C4 [cytosol] + HCO3- [cytosol] <=> bilirubin [cytosol] + glutathionyl-leukotriene C4 [extracellular] + HCO3- [extracellular]
   Genes: SLCO1A2 and SLCO1B3
   Evidence: PMID 14579113, 11076396

922. transport of bilirubin (cytosol to endoplasmic reticulum)
   bilirubin [cytosol] <=> bilirubin [endoplasmic reticulum]
   Evidence: PMID 12883891, 12856180, 11023036, 1554704, 18021224, 4553030, 793184, 8725559, 8781017, 12739169

923. transport of bilirubin (cytosol to endoplasmic reticulum)
   bilirubin [cytosol] + Na+ [cytosol] <=> bilirubin [endoplasmic reticulum] + Na+ [endoplasmic reticulum]
   Genes: CP
   Evidence: PMID 11023036, 1554704, 18021224, 4553030, 8725559

924. transport of bilirubin and GSH (cytosol to extracellular)
   bilirubin [extracellular] + GSH [cytosol] + HCO3- [cytosol] <=> bilirubin [cytosol] + GSH [extracellular] + HCO3- [extracellular]
   Genes: SLCO1A2 and SLCO1B3
   Evidence: PMID 11076394, 11076396, 14579113

925. transport of bilirubin (cytosol to extracellular)
   bilirubin [extracellular] + HCO3- [cytosol] + S-glutathionyl-2-4-dinitrobenzene [cytosol] <=> bilirubin [cytosol] + HCO3- [extracellular] + S-glutathionyl-2-4-dinitrobenzene [extracellular]
   Genes: SLCO1A2 and SLCO1B3
   Evidence: PMID 14579113, 11076396

926. transport of bilirubin (cytosol to extracellular)
   bilirubin [extracellular] + HCO3- [cytosol] + S-glutathionyl-ethacrynic acid [cytosol] <=> bilirubin [cytosol] + HCO3- [extracellular] + S-glutathionyl-ethacrynic acid [extracellular]
   Genes: SLCO1A2 and SLCO1B3
   Evidence: PMID 14579113, 11076396

927. transport of histamine (cytosol to extracellular)
   HCO3- [cytosol] + histamine [extracellular] + S-glutathionyl-2-4-dinitrobenzene [cytosol] <=> HCO3- [extracellular] + histamine [cytosol] + S-glutathionyl-2-4-dinitrobenzene [extracellular]
   Genes: SLCO1A2 and SLCO1B3
   Evidence: PMID 14579113

928. transport of histamine (cytosol to extracellular)
   HCO3- [cytosol] + histamine [extracellular] + S-glutathionyl-ethacrynic acid [cytosol] <=> HCO3- [extracellular] + histamine [cytosol] + S-glutathionyl-ethacrynic acid [extracellular]
   Genes: SLCO1A2 and SLCO1B3
   Evidence: PMID 14579113

929. transport of GSH and ursodeoxycholate (cytosol to extracellular)
   GSH [cytosol] + HCO3- [cytosol] + ursodeoxycholate [extracellular] <=> GSH [extracellular] + HCO3- [extracellular] + ursodeoxycholate [cytosol]
   Genes: SLCO1A2 and SLCO1B3
   Evidence: PMID 11076394, 11076396, 14579113

930. transport of GSH and tauroursodeoxycholate (cytosol to extracellular)
   GSH [cytosol] + HCO3- [cytosol] + tauroursodeoxycholate [extracellular] <=> GSH [extracellular] + HCO3- [extracellular] + tauroursodeoxycholate [cytosol]
   Genes: SLCO1A2 and SLCO1B3
   Evidence: PMID 11076394, 11076396, 14579113

931. transport of glycoursodeoxycholate and GSH (cytosol to extracellular)
   glycoursodeoxycholate [extracellular] + GSH [cytosol] + HCO3- [cytosol] <=> glycoursodeoxycholate [cytosol] + GSH [extracellular] + HCO3- [extracellular]
   Genes: SLCO1A2 and SLCO1B3
   Evidence: PMID 11076394, 11076396, 14579113

932. transport of glycoursodeoxycholate (cytosol to extracellular)
   glycoursodeoxycholate [extracellular] + HCO3- [cytosol] + S-glutathionyl-2-4-dinitrobenzene [cytosol] <=> glycoursodeoxycholate [cytosol] + HCO3- [extracellular] + S-glutathionyl-2-4-dinitrobenzene [extracellular]
   Genes: SLCO1A2 and SLCO1B3
   Evidence: PMID 11076394, 11076396, 14579113

933. transport of glycoursodeoxycholate (cytosol to extracellular)
   glycoursodeoxycholate [extracellular] + HCO3- [cytosol] + S-glutathionyl-ethacrynic acid [cytosol] <=> glycoursodeoxycholate [cytosol] + HCO3- [extracellular] + S-glutathionyl-ethacrynic acid [extracellular]
   Genes: SLCO1A2 and SLCO1B3
   Evidence: PMID 11076394, 11076396, 14579113

934. transport of GSH and sulfoglycolithocholate (cytosol to extracellular)
   GSH [cytosol] + HCO3- [cytosol] + sulfoglycolithocholate [extracellular] <=> GSH [extracellular] + HCO3- [extracellular] + sulfoglycolithocholate [cytosol]
   Genes: SLCO1A2 and SLCO1B3
   Evidence: PMID 11076394, 11076396, 14579113

935. transport of GSH and sulfotaurolithocholate (cytosol to extracellular)
   GSH [cytosol] + HCO3- [cytosol] + sulfotaurolithocholate [extracellular] <=> GSH [extracellular] + HCO3- [extracellular] + sulfotaurolithocholate [cytosol]
   Genes: SLCO1A2 and SLCO1B3
   Evidence: PMID 11076394, 11076396, 14579113

936. transport of GSH and thyroxine (cytosol to extracellular)
   GSH [cytosol] + HCO3- [cytosol] + thyroxine [extracellular] <=> GSH [extracellular] + HCO3- [extracellular] + thyroxine [cytosol]
   Genes: SLCO1A2 and SLCO1B3
   Evidence: PMID 11076394, 11076396, 14579113

937. transport of GSH and triiodothyronine (cytosol to extracellular)
   GSH [cytosol] + HCO3- [cytosol] + triiodothyronine [extracellular] <=> GSH [extracellular] + HCO3- [extracellular] + triiodothyronine [cytosol]
   Genes: SLCO1A2 and SLCO1B3
   Evidence: PMID 11076394, 11076396, 14579113

938. transport of GSH and reverse triiodthyronine (cytosol to extracellular)
   GSH [cytosol] + HCO3- [cytosol] + reverse triiodthyronine [extracellular] <=> GSH [extracellular] + HCO3- [extracellular] + reverse triiodthyronine [cytosol]
   Genes: SLCO1A2 and SLCO1B3
   Evidence: PMID 11076394, 11076396, 14579113

939. transport of GSH and prostaglandin E2 (cytosol to extracellular)
   GSH [cytosol] + HCO3- [cytosol] + prostaglandin E2 [extracellular] <=> GSH [extracellular] + HCO3- [extracellular] + prostaglandin E2 [cytosol]
   Genes: SLCO1A2 and SLCO1B3
   Evidence: PMID 11076394, 11076396, 14579113

940. transport of GSH and leukotriene C4 (cytosol to extracellular)
   GSH [cytosol] + HCO3- [cytosol] + leukotriene C4 [extracellular] <=> GSH [extracellular] + HCO3- [extracellular] + leukotriene C4 [cytosol]
   Genes: SLCO1B1
   Evidence: PMID 11076394, 11076396, 14579113

941. transport of bilirubin-bisglucuronoside and GSH (cytosol to extracellular)
   bilirubin-bisglucuronoside [extracellular] + GSH [cytosol] + HCO3- [cytosol] <=> bilirubin-bisglucuronoside [cytosol] + GSH [extracellular] + HCO3- [extracellular]
   Genes: SLCO1B1
   Evidence: PMID 11076394, 11076396, 14579113

942. Glucuronidated Compound Transport
   bilirubin-bisglucuronoside [cytosol] <=> bilirubin-bisglucuronoside [endoplasmic reticulum]

943. transport of bilirubin-bisglucuronoside (extracellular to endoplasmic reticulum)
   ATP [endoplasmic reticulum] + bilirubin-bisglucuronoside [endoplasmic reticulum] + H2O [endoplasmic reticulum] => ADP [endoplasmic reticulum] + bilirubin-bisglucuronoside [extracellular] + H+ [endoplasmic reticulum] + Pi [endoplasmic reticulum]
   Genes: ABCC2 or ABCC1 or ABCC3
   Evidence: PMID 16983557, 16847695

944. transport of bilirubin-bisglucuronoside (cytosol to extracellular)
   bilirubin-bisglucuronoside [extracellular] + glutathionyl-leukotriene C4 [cytosol] + HCO3- [cytosol] <=> bilirubin-bisglucuronoside [cytosol] + glutathionyl-leukotriene C4 [extracellular] + HCO3- [extracellular]
   Genes: SLCO1B1
   Evidence: PMID 14579113, 11076396

945. transport of bilirubin-bisglucuronoside (cytosol to extracellular)
   bilirubin-bisglucuronoside [extracellular] + HCO3- [cytosol] + S-glutathionyl-2-4-dinitrobenzene [cytosol] <=> bilirubin-bisglucuronoside [cytosol] + HCO3- [extracellular] + S-glutathionyl-2-4-dinitrobenzene [extracellular]
   Genes: SLCO1B1
   Evidence: PMID 14579113, 11076396

946. transport of bilirubin-bisglucuronoside (cytosol to extracellular)
   bilirubin-bisglucuronoside [extracellular] + HCO3- [cytosol] + S-glutathionyl-ethacrynic acid [cytosol] <=> bilirubin-bisglucuronoside [cytosol] + HCO3- [extracellular] + S-glutathionyl-ethacrynic acid [extracellular]
   Genes: SLCO1B1
   Evidence: PMID 14579113, 11076396

947. transport of bilirubin-bisglucuronoside (cytosol to extracellular)
   bilirubin-bisglucuronoside [cytosol] <=> bilirubin-bisglucuronoside [extracellular]
   Genes: SLC22A10
   Evidence: PMID 12883891, 12856180, 11023036, 1554704, 18021224, 4553030, 793184, 8725559, 8781017, 12739169

948. transport of bilirubin-bisglucuronoside (cytosol to extracellular)
   bilirubin-bisglucuronoside [extracellular] + HCO3- [cytosol] => bilirubin-bisglucuronoside [cytosol] + HCO3- [extracellular]
   Genes: SLCO1B1

949. transport of lithocholate (cytosol to extracellular)
   HCO3- [cytosol] + lithocholate [extracellular] + S-glutathionyl-2-4-dinitrobenzene [cytosol] <=> HCO3- [extracellular] + lithocholate [cytosol] + S-glutathionyl-2-4-dinitrobenzene [extracellular]
   Genes: SLCO1A2 and SLCO1B3
   Evidence: PMID 11076394, 11076396, 14579113

950. transport of lithocholate (cytosol to extracellular)
   HCO3- [cytosol] + lithocholate [extracellular] + S-glutathionyl-ethacrynic acid [cytosol] <=> HCO3- [extracellular] + lithocholate [cytosol] + S-glutathionyl-ethacrynic acid [extracellular]
   Genes: SLCO1A2 and SLCO1B3
   Evidence: PMID 11076394, 11076396, 14579113

951. transport of S-glutathionyl-2-4-dinitrobenzene (cytosol to extracellular)
   HCO3- [cytosol] + S-glutathionyl-2-4-dinitrobenzene [cytosol] + taurolithocholate [extracellular] <=> HCO3- [extracellular] + S-glutathionyl-2-4-dinitrobenzene [extracellular] + taurolithocholate [cytosol]
   Genes: SLCO1A2 and SLCO1B3
   Evidence: PMID 11076394, 11076396, 14579113

952. transport of S-glutathionyl-ethacrynic acid (cytosol to extracellular)
   HCO3- [cytosol] + S-glutathionyl-ethacrynic acid [cytosol] + taurolithocholate [extracellular] <=> HCO3- [extracellular] + S-glutathionyl-ethacrynic acid [extracellular] + taurolithocholate [cytosol]
   Genes: SLCO1A2 and SLCO1B3
   Evidence: PMID 11076394, 11076396, 14579113

953. transport of glycolithocholate (cytosol to extracellular)
   glycolithocholate [extracellular] + HCO3- [cytosol] + S-glutathionyl-2-4-dinitrobenzene [cytosol] <=> glycolithocholate [cytosol] + HCO3- [extracellular] + S-glutathionyl-2-4-dinitrobenzene [extracellular]
   Genes: SLCO1A2 and SLCO1B3
   Evidence: PMID 11076394, 11076396, 14579113

954. transport of glycolithocholate (cytosol to extracellular)
   glycolithocholate [extracellular] + HCO3- [cytosol] + S-glutathionyl-ethacrynic acid [cytosol] <=> glycolithocholate [cytosol] + HCO3- [extracellular] + S-glutathionyl-ethacrynic acid [extracellular]
   Genes: SLCO1A2 and SLCO1B3
   Evidence: PMID 11076394, 11076396, 14579113

955. transport of S-glutathionyl-2-4-dinitrobenzene (cytosol to extracellular)
   HCO3- [cytosol] + S-glutathionyl-2-4-dinitrobenzene [cytosol] + ursodeoxycholate [extracellular] <=> HCO3- [extracellular] + S-glutathionyl-2-4-dinitrobenzene [extracellular] + ursodeoxycholate [cytosol]
   Genes: SLCO1A2 and SLCO1B3
   Evidence: PMID 11076394, 11076396, 14579113

956. transport of S-glutathionyl-ethacrynic acid (cytosol to extracellular)
   HCO3- [cytosol] + S-glutathionyl-ethacrynic acid [cytosol] + ursodeoxycholate [extracellular] <=> HCO3- [extracellular] + S-glutathionyl-ethacrynic acid [extracellular] + ursodeoxycholate [cytosol]
   Genes: SLCO1A2 and SLCO1B3
   Evidence: PMID 11076394, 11076396, 14579113

957. transport of S-glutathionyl-2-4-dinitrobenzene (cytosol to extracellular)
   HCO3- [cytosol] + S-glutathionyl-2-4-dinitrobenzene [cytosol] + tauroursodeoxycholate [extracellular] <=> HCO3- [extracellular] + S-glutathionyl-2-4-dinitrobenzene [extracellular] + tauroursodeoxycholate [cytosol]
   Genes: SLCO1A2 and SLCO1B3
   Evidence: PMID 11076394, 11076396, 14579113

958. transport of S-glutathionyl-ethacrynic acid (cytosol to extracellular)
   HCO3- [cytosol] + S-glutathionyl-ethacrynic acid [cytosol] + tauroursodeoxycholate [extracellular] <=> HCO3- [extracellular] + S-glutathionyl-ethacrynic acid [extracellular] + tauroursodeoxycholate [cytosol]
   Genes: SLCO1A2 and SLCO1B3
   Evidence: PMID 11076394, 11076396, 14579113

959. transport of S-glutathionyl-2-4-dinitrobenzene (cytosol to extracellular)
   HCO3- [cytosol] + S-glutathionyl-2-4-dinitrobenzene [cytosol] + sulfoglycolithocholate [extracellular] <=> HCO3- [extracellular] + S-glutathionyl-2-4-dinitrobenzene [extracellular] + sulfoglycolithocholate [cytosol]
   Genes: SLCO1A2 and SLCO1B3
   Evidence: PMID 11076394, 11076396, 14579113

960. transport of S-glutathionyl-ethacrynic acid (cytosol to extracellular)
   HCO3- [cytosol] + S-glutathionyl-ethacrynic acid [cytosol] + sulfoglycolithocholate [extracellular] <=> HCO3- [extracellular] + S-glutathionyl-ethacrynic acid [extracellular] + sulfoglycolithocholate [cytosol]
   Genes: SLCO1A2 and SLCO1B3
   Evidence: PMID 11076394, 11076396, 14579113

961. transport of S-glutathionyl-2-4-dinitrobenzene (cytosol to extracellular)
   HCO3- [cytosol] + S-glutathionyl-2-4-dinitrobenzene [cytosol] + sulfotaurolithocholate [extracellular] <=> HCO3- [extracellular] + S-glutathionyl-2-4-dinitrobenzene [extracellular] + sulfotaurolithocholate [cytosol]
   Genes: SLCO1A2 and SLCO1B3
   Evidence: PMID 11076394, 11076396, 14579113

962. transport of S-glutathionyl-ethacrynic acid (cytosol to extracellular)
   HCO3- [cytosol] + S-glutathionyl-ethacrynic acid [cytosol] + sulfotaurolithocholate [extracellular] <=> HCO3- [extracellular] + S-glutathionyl-ethacrynic acid [extracellular] + sulfotaurolithocholate [cytosol]
   Genes: SLCO1A2 and SLCO1B3
   Evidence: PMID 11076394, 11076396, 14579113

963. transport of S-glutathionyl-2-4-dinitrobenzene (cytosol to extracellular)
   HCO3- [cytosol] + S-glutathionyl-2-4-dinitrobenzene [cytosol] + sulfochenodeoxycholate [extracellular] <=> HCO3- [extracellular] + S-glutathionyl-2-4-dinitrobenzene [extracellular] + sulfochenodeoxycholate [cytosol]
   Genes: SLCO1A2 and SLCO1B3
   Evidence: PMID 11076394, 11076396, 14579113

964. transport of S-glutathionyl-ethacrynic acid (cytosol to extracellular)
   HCO3- [cytosol] + S-glutathionyl-ethacrynic acid [cytosol] + sulfochenodeoxycholate [extracellular] <=> HCO3- [extracellular] + S-glutathionyl-ethacrynic acid [extracellular] + sulfochenodeoxycholate [cytosol]
   Genes: SLCO1A2 and SLCO1B3
   Evidence: PMID 11076394, 11076396, 14579113

965. transport of GSH and thromboxane B2 (cytosol to extracellular)
   GSH [cytosol] + HCO3- [cytosol] + thromboxane B2 [extracellular] <=> GSH [extracellular] + HCO3- [extracellular] + thromboxane B2 [cytosol]
   Genes: SLCO1B1
   Evidence: PMID 11076394, 11076396, 14579113

966. transport of GSH and leukotriene E4 (cytosol to extracellular)
   GSH [cytosol] + HCO3- [cytosol] + leukotriene E4 [extracellular] <=> GSH [extracellular] + HCO3- [extracellular] + leukotriene E4 [cytosol]
   Genes: SLCO1B1
   Evidence: PMID 11076394, 11076396, 14579113

967. transport of bilirubin-monoglucuronoside and GSH (cytosol to extracellular)
   bilirubin-monoglucuronoside [extracellular] + GSH [cytosol] + HCO3- [cytosol] <=> bilirubin-monoglucuronoside [cytosol] + GSH [extracellular] + HCO3- [extracellular]
   Genes: SLCO1B1
   Evidence: PMID 11076394, 11076396, 14579113

968. Glucuronidated Compound Transport
   bilirubin-monoglucuronoside [cytosol] <=> bilirubin-monoglucuronoside [endoplasmic reticulum]

969. transport of bilirubin-monoglucuronoside (extracellular to endoplasmic reticulum)
   ATP [endoplasmic reticulum] + bilirubin-monoglucuronoside [endoplasmic reticulum] + H2O [endoplasmic reticulum] => ADP [endoplasmic reticulum] + bilirubin-monoglucuronoside [extracellular] + H+ [endoplasmic reticulum] + Pi [endoplasmic reticulum]
   Genes: ABCC2 or ABCC1
   Evidence: PMID 16983557, 16847695

970. transport of bilirubin-monoglucuronoside (cytosol to extracellular)
   bilirubin-monoglucuronoside [extracellular] + glutathionyl-leukotriene C4 [cytosol] + HCO3- [cytosol] <=> bilirubin-monoglucuronoside [cytosol] + glutathionyl-leukotriene C4 [extracellular] + HCO3- [extracellular]
   Genes: SLCO1B1
   Evidence: PMID 14579113, 11076396

971. transport of bilirubin-monoglucuronoside (cytosol to extracellular)
   bilirubin-monoglucuronoside [extracellular] + HCO3- [cytosol] + S-glutathionyl-2-4-dinitrobenzene [cytosol] <=> bilirubin-monoglucuronoside [cytosol] + HCO3- [extracellular] + S-glutathionyl-2-4-dinitrobenzene [extracellular]
   Genes: SLCO1B1
   Evidence: PMID 14579113, 11076396

972. transport of bilirubin-monoglucuronoside (cytosol to extracellular)
   bilirubin-monoglucuronoside [extracellular] + HCO3- [cytosol] + S-glutathionyl-ethacrynic acid [cytosol] <=> bilirubin-monoglucuronoside [cytosol] + HCO3- [extracellular] + S-glutathionyl-ethacrynic acid [extracellular]
   Genes: SLCO1B1
   Evidence: PMID 14579113, 11076396

973. transport of bilirubin-monoglucuronoside (cytosol to extracellular)
   bilirubin-monoglucuronoside [cytosol] <=> bilirubin-monoglucuronoside [extracellular]
   Genes: SLC22A10
   Evidence: PMID 12883891, 12856180, 11023036, 1554704, 18021224, 4553030, 793184, 8725559, 8781017, 12739169

974. transport of bilirubin-monoglucuronoside (cytosol to extracellular)
   bilirubin-monoglucuronoside [extracellular] + HCO3- [cytosol] => bilirubin-monoglucuronoside [cytosol] + HCO3- [extracellular]
   Genes: SLCO1B3 or SLCO1B1

975. transport of bilirubin-monoglucuronoside (cytosol to extracellular)
   ATP [cytosol] + bilirubin-monoglucuronoside [cytosol] + H2O [cytosol] => ADP [cytosol] + bilirubin-monoglucuronoside [extracellular] + H+ [cytosol] + Pi [cytosol]
   Genes: ABCC1

976. transport of glutathionyl-leukotriene C4 (cytosol to extracellular)
   glutathionyl-leukotriene C4 [cytosol] + HCO3- [cytosol] + thyroxine [extracellular] <=> glutathionyl-leukotriene C4 [extracellular] + HCO3- [extracellular] + thyroxine [cytosol]
   Genes: SLCO1A2 and SLCO1B3
   Evidence: PMID 14579113, 11076396

977. transport of glutathionyl-leukotriene C4 (cytosol to extracellular)
   glutathionyl-leukotriene C4 [cytosol] + HCO3- [cytosol] + triiodothyronine [extracellular] <=> glutathionyl-leukotriene C4 [extracellular] + HCO3- [extracellular] + triiodothyronine [cytosol]
   Genes: SLCO1A2 and SLCO1B3
   Evidence: PMID 14579113, 11076396

978. transport of glutathionyl-leukotriene C4 (cytosol to extracellular)
   glutathionyl-leukotriene C4 [cytosol] + HCO3- [cytosol] + reverse triiodthyronine [extracellular] <=> glutathionyl-leukotriene C4 [extracellular] + HCO3- [extracellular] + reverse triiodthyronine [cytosol]
   Genes: SLCO1A2 and SLCO1B3
   Evidence: PMID 14579113, 11076396

979. transport of glutathionyl-leukotriene C4 (cytosol to extracellular)
   glutathionyl-leukotriene C4 [cytosol] + HCO3- [cytosol] + prostaglandin E2 [extracellular] <=> glutathionyl-leukotriene C4 [extracellular] + HCO3- [extracellular] + prostaglandin E2 [cytosol]
   Genes: SLCO1A2 and SLCO1B3
   Evidence: PMID 14579113, 11076396

980. transport of arachidonate (cytosol to extracellular)
   arachidonate [extracellular] + glutathionyl-leukotriene C4 [cytosol] + HCO3- [cytosol] <=> arachidonate [cytosol] + glutathionyl-leukotriene C4 [extracellular] + HCO3- [extracellular]
   Genes: SLCO1B1
   Evidence: PMID 14579113, 11076396

981. Intracellular Transport
   arachidonate [cytosol] <=> arachidonate [endoplasmic reticulum]

982. Utilized Transport
   arachidonate [cytosol] + L-carnitine [endoplasmic reticulum] <=> arachidonate [endoplasmic reticulum] + L-carnitine [cytosol]
   Evidence: PMID 17466261

983. L-Carnitine Outward Transport (H+ Antiport)
   H+ [extracellular] + L-carnitine [cytosol] => H+ [cytosol] + L-carnitine [extracellular]
   Genes: SLC22A4
   Evidence: PMID 12883891

984. transport of L-carnitine (cytosol to extracellular)
   L-carnitine [cytosol] <=> L-carnitine [extracellular]
   Genes: SLC22A4 or SLC22A5

985. transport of L-carnitine (cytosol to extracellular)
   L-carnitine [extracellular] + Na+ [extracellular] => L-carnitine [cytosol] + Na+ [cytosol]
   Genes: SLC22A16 or SLC22A15 or SLC22A5

986. transport of butyryl-CoA and L-carnitine (cytosol to mitochondria)
   butyryl-CoA [mitochondria] + L-carnitine [cytosol] <=> butyryl-CoA [cytosol] + L-carnitine [mitochondria]
   Genes: OXSM or SLC33A1 or ESCO2
   Evidence: PMID 14598172, 6361812, 8132483

987. transport of butyryl-CoA (cytosol to mitochondria)
   butyryl-CoA [cytosol] => butyryl-CoA [mitochondria]

988. Transport of Hexadecenoate (N-C16:1) via Carnitine Antiport, Mitochondrial, EC 2.7.1.91
   L-carnitine [mitochondria] + palmitolate [cytosol] <=> L-carnitine [cytosol] + palmitolate [mitochondria]
   Evidence: PMID 22041191

989. Facilitated Diffusion
   L-carnitine [cytosol] + L-palmitoylcarnitine [peroxisome] <=> L-carnitine [peroxisome] + L-palmitoylcarnitine [cytosol]
   Evidence: PMID 14598172, 1735445, 18406340, 1988962, 2351134, 2355017, 6361812, 7892212, 8132483

990. transport of L-carnitine (cytosol to peroxisome)
   L-carnitine [cytosol] <=> L-carnitine [peroxisome]
   Genes: SLC22A5
   Evidence: PMID 10460205, 1296165, 16288981, 17466261, 2199597, 6219439, 6361812, 8353366

991. Esterification of Butyrylcoa to Butyrylcarnitine for Transport
   butyryl-CoA + L-carnitine <=> CoA + O-butanoylcarnitine  (peroxisome)
   Genes: CROT
   Evidence: PMID 11356164, 15492013

992. Transport of Bytyrylcarnitine from Peroxisomes
   O-butanoylcarnitine [peroxisome] <=> O-butanoylcarnitine [cytosol]
   Genes: SLC25A20
   Evidence: PMID 11257506

993. Transport of Bytyrylcarnitine into Mitochondrial Matrix
   O-butanoylcarnitine [cytosol] <=> O-butanoylcarnitine [mitochondria]
   Genes: SLC25A20
   Evidence: PMID 11257506

994. Transport of Butyryl Carnitine, EC 1.1.1.62
   O-butanoylcarnitine [extracellular] <=> O-butanoylcarnitine [cytosol]
   Evidence: PMID 19720082

995. Esterification of Of Hexanoylcoa for Transport into Cytosol
   hexanoyl-CoA + L-carnitine <=> CoA + Hexanoyl Carnitine  (peroxisome)
   Genes: CROT
   Evidence: PMID 15492013

996. Transport of Hexanoylcarnitine into Cytosol
   Hexanoyl Carnitine [peroxisome] <=> Hexanoyl Carnitine [cytosol]
   Genes: SLC25A20
   Evidence: PMID 11257506

997. Transport of Hexanoyl Carnitine
   Hexanoyl Carnitine [extracellular] <=> Hexanoyl Carnitine [cytosol]
   Evidence: PMID 19720082

998. Transport of L-Palmitoylcarnitine
   L-palmitoylcarnitine [cytosol] + Na+ [cytosol] => L-palmitoylcarnitine [extracellular] + Na+ [extracellular]
   Genes: SLC22A5

999. Transport of L-Palmitoylcarnitine
   L-palmitoylcarnitine [extracellular] <=> L-palmitoylcarnitine [cytosol]

1000. Facilitated Diffusion
   L-carnitine [cytosol] + linoleic-carnitine [peroxisome] => L-carnitine [peroxisome] + linoleic-carnitine [cytosol]
   Evidence: PMID 14598172, 1735445, 18406340, 1988962, 2351134, 2355017, 6361812, 7892212, 8132483

1001. Transport of Linoleyl Carnitine, Sodium Symport, EC 3.1.1.4
   linoleic-carnitine [cytosol] + Na+ [cytosol] <=> linoleic-carnitine [extracellular] + Na+ [extracellular]

1002. Transport of Linoleyl Carnitine, Diffusion
   linoleic-carnitine [cytosol] <=> linoleic-carnitine [extracellular]

1003. Facilitated Diffusion
   arachidonyl-carnitine [peroxisome] + L-carnitine [cytosol] => arachidonyl-carnitine [cytosol] + L-carnitine [peroxisome]
   Evidence: PMID 14598172, 1735445, 18406340, 1988962, 2351134, 2355017, 6361812, 7892212, 8132483

1004. Utilized Transport
   L-carnitine [endoplasmic reticulum] + palmitate [cytosol] <=> L-carnitine [cytosol] + palmitate [endoplasmic reticulum]
   Evidence: PMID 17466261

1005. Utilized Transport
   L-carnitine [endoplasmic reticulum] + oleate [cytosol] <=> L-carnitine [cytosol] + oleate [endoplasmic reticulum]
   Evidence: PMID 17466261

1006. Utilized Transport
   L-carnitine [endoplasmic reticulum] + stearidonic acid [cytosol] <=> L-carnitine [cytosol] + stearidonic acid [endoplasmic reticulum]
   Evidence: PMID 17466261

1007. Utilized Transport
   L-carnitine [endoplasmic reticulum] + linoleate [cytosol] <=> L-carnitine [cytosol] + linoleate [endoplasmic reticulum]
   Evidence: PMID 17466261

1008. Utilized Transport
   gamma-linolenate [endoplasmic reticulum] + L-carnitine [cytosol] => gamma-linolenate [cytosol] + L-carnitine [endoplasmic reticulum]
   Evidence: PMID 17466261

1009. transport of gamma-linolenate (cytosol to extracellular)
   ATP [cytosol] + gamma-linolenate [cytosol] + H2O [cytosol] => ADP [cytosol] + gamma-linolenate [extracellular] + H+ [cytosol] + Pi [cytosol]
   Genes: ABCA1
   Evidence: PMID 16858612

1010. transport of gamma-linolenate (cytosol to extracellular)
   gamma-linolenate [extracellular] => gamma-linolenate [cytosol]
   Genes: SLC27A6 or FABP3 or SLC27A1 or CD36 or SLC27A3 or FABP2 or FABP1 or FABP7 or FABP5 or SLC27A4 or FABP6 or FABP4 or FABP12 or FABP9
   Evidence: PMID 12883891, 12856180, 11023036, 1554704, 18021224, 4553030, 793184, 8725559, 8781017, 12739169

1011. Utilized Transport
   L-carnitine [endoplasmic reticulum] + palmitolate [cytosol] <=> L-carnitine [cytosol] + palmitolate [endoplasmic reticulum]
   Evidence: PMID 17466261

1012. Utilized Transport
   L-carnitine [cytosol] + linolenate [endoplasmic reticulum] => L-carnitine [endoplasmic reticulum] + linolenate [cytosol]
   Evidence: PMID 17466261

1013. transport of L-carnitine (cytosol to endoplasmic reticulum)
   L-carnitine [cytosol] <=> L-carnitine [endoplasmic reticulum]
   Genes: SLC22A5
   Evidence: PMID 10460205, 1296165, 16288981, 17466261, 2199597, 6219439, 6361812, 8353366

1014. transport of linolenate (cytosol to extracellular)
   ATP [cytosol] + H2O [cytosol] + linolenate [cytosol] => ADP [cytosol] + H+ [cytosol] + linolenate [extracellular] + Pi [cytosol]
   Evidence: PMID 16858612

1015. transport of linolenate (cytosol to extracellular)
   linolenate [extracellular] => linolenate [cytosol]
   Genes: SLC27A6 or FABP3 or SLC27A1 or CD36 or SLC27A3 or FABP2 or FABP1 or FABP7 or FABP5 or SLC27A4 or FABP6 or FABP4 or FABP12 or FABP9
   Evidence: PMID 12883891, 12856180, 11023036, 1554704, 18021224, 4553030, 793184, 8725559, 8781017, 12739169

1016. Utilized Transport
   dihomo-gamma-linolenate [endoplasmic reticulum] + L-carnitine [cytosol] => dihomo-gamma-linolenate [cytosol] + L-carnitine [endoplasmic reticulum]
   Evidence: PMID 17466261

1017. transport of dihomo-gamma-linolenate (cytosol to extracellular)
   ATP [cytosol] + dihomo-gamma-linolenate [cytosol] + H2O [cytosol] => ADP [cytosol] + dihomo-gamma-linolenate [extracellular] + H+ [cytosol] + Pi [cytosol]
   Genes: ABCA1
   Evidence: PMID 16858612, 24653705, 9831619, 5555776, 23104810

1018. transport of dihomo-gamma-linolenate (cytosol to extracellular)
   dihomo-gamma-linolenate [extracellular] => dihomo-gamma-linolenate [cytosol]
   Genes: SLC27A6 or FABP3 or SLC27A1 or CD36 or SLC27A3 or FABP2 or FABP1 or FABP7 or FABP5 or SLC27A4 or FABP6 or FABP4 or FABP12 or FABP9
   Evidence: PMID 12856180, 12883891, 11023036, 1554704, 18021224, 4553030, 793184, 8725559, 8781017, 12739169

1019. transport of L-carnitine (cytosol to mitochondria)
   L-carnitine [cytosol] => L-carnitine [mitochondria]
   Genes: SLC25A20
   Evidence: PMID 10460205, 1296165, 16288981, 17466261, 2199597, 6219439, 6361812, 8353366

1020. Transport of Hexadecenoate (N-C16:1) via Carnitine Antiport, EC 2.7.8.27
   L-carnitine [extracellular] + palmitolate [cytosol] <=> L-carnitine [cytosol] + palmitolate [extracellular]
   Evidence: PMID 22041191

1021. transport of palmitolate (cytosol to extracellular)
   palmitolate [extracellular] => palmitolate [cytosol]
   Genes: SLC27A6 or FABP3 or SLC27A1 or CD36 or SLC27A3 or FABP2 or FABP1 or FABP7 or FABP5 or SLC27A4 or FABP6 or FABP4 or FABP12 or FABP9
   Evidence: PMID 12856180, 12883891, 11023036, 1554704, 18021224, 4553030, 793184, 8725559, 8781017, 12739169

1022. transport of palmitolate (cytosol to extracellular)
   ATP [cytosol] + H2O [cytosol] + palmitolate [cytosol] => ADP [cytosol] + H+ [cytosol] + palmitolate [extracellular] + Pi [cytosol]
   Evidence: PMID 16858612

1023. Transport of Octadecenoyl Coeznyme A into the Enterocytes
   2 oleate [cytosol] <=> 2 oleate [endoplasmic reticulum]
   Genes: FABP1
   Evidence: PMID 9555061, 18511927, 9054409, 9082452, 19019918
   Note: https://doi.org/doi:10.7282/T3VX0GPX

1024. Palmitate Er Export
   palmitate [endoplasmic reticulum] => palmitate [cytosol]

1025. transport of palmitate (cytosol to extracellular)
   ATP [cytosol] + H2O [cytosol] + palmitate [cytosol] => ADP [cytosol] + H+ [cytosol] + palmitate [extracellular] + Pi [cytosol]
   Genes: ABCA1
   Evidence: PMID 16858612

1026. transport of palmitate (cytosol to extracellular)
   palmitate [extracellular] => palmitate [cytosol]
   Genes: SLC27A6 or FABP3 or SLC27A1 or CD36 or SLC27A3 or FABP2 or FABP1 or FABP7 or FABP5 or SLC27A4 or FABP6 or FABP4 or FABP12 or FABP9
   Evidence: PMID 12883891, 12856180, 11023036, 1554704, 18021224, 4553030, 793184, 8725559, 8781017, 12739169

1027. ATP-Binding Cassette (ABC) Tcdb:3.A.1.203.3
   ATP [cytosol] + H2O [cytosol] + palmitate [cytosol] => ADP [cytosol] + H+ [cytosol] + palmitate [peroxisome] + Pi [cytosol]
   Genes: ABCD1
   Evidence: PMID 18619829

1028. transport of palmitate (cytosol to peroxisome)
   palmitate [peroxisome] => palmitate [cytosol]

1029. Transport of Hexadecanoate
   ATP [cytosol] + CoA [cytosol] + palmitate [extracellular] => AMP [cytosol] + palmitoyl-CoA [cytosol] + PPi [cytosol]
   Genes: SLC27A4
   Evidence: PMID 10518211, 20086080, 12856180, 26635907

1030. Fatty Acid Intracellular Transport
   palmitoyl-CoA [cytosol] <=> palmitoyl-CoA [peroxisome]

1031. transport of palmitoyl-CoA (cytosol to peroxisome)
   ATP [cytosol] + H2O [cytosol] + palmitoyl-CoA [cytosol] => ADP [cytosol] + H+ [cytosol] + palmitoyl-CoA [peroxisome] + Pi [cytosol]
   Genes: IDH3G or PDZD4 or ABCD1 or SRPK3 or BCAP31
   Evidence: PMID 18619829

1032. transport of palmitoyl-CoA
   2 palmitoyl-CoA [cytosol] <=> 2 palmitoyl-CoA [endoplasmic reticulum]
   Genes: FABP1
   Evidence: PMID 9555061, 18511927, 9054409, 9082452, 19019918
   Note: https://doi.org/doi:10.7282/T3VX0GPX

1033. transport of palmitate (cytosol to extracellular), EC 6.2.1.-
   Na+ [extracellular] + palmitate [extracellular] => Na+ [cytosol] + palmitate [cytosol]
   Genes: SLC27A6 or SLC27A1 or SLC27A3 or SLC27A4

1034. Carnitine Transport by Atb0
   chloride [extracellular] + L-carnitine [extracellular] + 2 Na+ [extracellular] => chloride [cytosol] + L-carnitine [cytosol] + 2 Na+ [cytosol]
   Genes: SLC6A14

1035. transport of arachidonate (cytosol to extracellular)
   arachidonate [cytosol] + ATP [cytosol] + H2O [cytosol] => ADP [cytosol] + arachidonate [extracellular] + H+ [cytosol] + Pi [cytosol]
   Genes: ABCA1
   Evidence: PMID 16858612

1036. transport of arachidonate (cytosol to extracellular)
   arachidonate [extracellular] => arachidonate [cytosol]
   Genes: SLC27A6 or FABP3 or SLC27A1 or CD36 or SLC27A3 or FABP2 or FABP1 or FABP7 or FABP5 or SLC27A4 or FABP6 or FABP4 or FABP12 or FABP9
   Evidence: PMID 12883891, 12856180, 11023036, 1554704, 18021224, 4553030, 793184, 8725559, 8781017, 12739169

1037. transport of arachidonate (cytosol to nucleus)
   arachidonate [cytosol] <=> arachidonate [nucleus]

1038. ATP-Binding Cassette (ABC) Tcdb:3.A.1.203.3
   arachidonate [cytosol] + ATP [cytosol] + H2O [cytosol] => ADP [cytosol] + arachidonate [peroxisome] + H+ [cytosol] + Pi [cytosol]
   Genes: ABCD1
   Evidence: PMID 18619829

1039. transport of arachidonate (cytosol to extracellular)
   arachidonate [extracellular] + HCO3- [cytosol] + S-glutathionyl-2-4-dinitrobenzene [cytosol] <=> arachidonate [cytosol] + HCO3- [extracellular] + S-glutathionyl-2-4-dinitrobenzene [extracellular]
   Genes: SLCO1B1
   Evidence: PMID 14579113, 11076396

1040. transport of arachidonate (cytosol to extracellular)
   arachidonate [extracellular] + HCO3- [cytosol] + S-glutathionyl-ethacrynic acid [cytosol] <=> arachidonate [cytosol] + HCO3- [extracellular] + S-glutathionyl-ethacrynic acid [extracellular]
   Genes: SLCO1B1
   Evidence: PMID 14579113, 11076396

1041. transport of arachidonate and GSH (cytosol to extracellular)
   arachidonate [extracellular] + GSH [cytosol] + HCO3- [cytosol] <=> arachidonate [cytosol] + GSH [extracellular] + HCO3- [extracellular]
   Evidence: PMID 11076394, 11076396, 14579113

1042. transport of GSH and noradrenaline (cytosol to extracellular)
   GSH [cytosol] + HCO3- [cytosol] + noradrenaline [extracellular] <=> GSH [extracellular] + HCO3- [extracellular] + noradrenaline [cytosol]
   Genes: SLCO1A2 and SLCO1B3
   Evidence: PMID 14579113

1043. transport of GSH and serotonin (cytosol to extracellular)
   GSH [cytosol] + HCO3- [cytosol] + serotonin [extracellular] <=> GSH [extracellular] + HCO3- [extracellular] + serotonin [cytosol]
   Genes: SLCO1A2 and SLCO1B3
   Evidence: PMID 14579113

1044. transport of GSH and LTD4 (cytosol to extracellular)
   GSH [cytosol] + HCO3- [cytosol] + LTD4 [extracellular] <=> GSH [extracellular] + HCO3- [extracellular] + LTD4 [cytosol]
   Genes: SLCO2A1
   Evidence: PMID 11076394, 11076396, 14579113

1045. transport of GSH and leukotriene A4 (cytosol to extracellular)
   GSH [cytosol] + HCO3- [cytosol] + leukotriene A4 [extracellular] <=> GSH [extracellular] + HCO3- [extracellular] + leukotriene A4 [cytosol]
   Genes: SLCO2A1
   Evidence: PMID 11076394, 11076396, 14579113

1046. transport of GSH and leukotriene B4 (cytosol to extracellular)
   GSH [cytosol] + HCO3- [cytosol] + leukotriene B4 [extracellular] <=> GSH [extracellular] + HCO3- [extracellular] + leukotriene B4 [cytosol]
   Genes: SLCO2A1
   Evidence: PMID 11076394, 11076396, 14579113

1047. transport of GSH and leukotriene F4 (cytosol to extracellular)
   GSH [cytosol] + HCO3- [cytosol] + leukotriene F4 [extracellular] <=> GSH [extracellular] + HCO3- [extracellular] + leukotriene F4 [cytosol]
   Evidence: PMID 11076394, 11076396, 14579113

1048. transport of GSH and prostaglandin A1 (cytosol to extracellular)
   GSH [cytosol] + HCO3- [cytosol] + prostaglandin A1 [extracellular] <=> GSH [extracellular] + HCO3- [extracellular] + prostaglandin A1 [cytosol]
   Genes: SLCO2A1
   Evidence: PMID 11076394, 11076396, 14579113

1049. transport of GSH and prostaglandin A2 (cytosol to extracellular)
   GSH [cytosol] + HCO3- [cytosol] + prostaglandin A2 [extracellular] <=> GSH [extracellular] + HCO3- [extracellular] + prostaglandin A2 [cytosol]
   Genes: SLCO2A1
   Evidence: PMID 11076394, 11076396, 14579113

1050. transport of GSH and prostaglandin B1 (cytosol to extracellular)
   GSH [cytosol] + HCO3- [cytosol] + prostaglandin B1 [extracellular] <=> GSH [extracellular] + HCO3- [extracellular] + prostaglandin B1 [cytosol]
   Genes: SLCO2A1
   Evidence: PMID 11076394, 11076396, 14579113